One subsystem of AGORA 1.03 Fusobacterium periodonticum 2_1_31, a genome-scale metabolic model of Fusobacterium periodonticum 2_1_31: 14 reactions and 11 genes.

1. S-adenosylhomocysteine nucleosidase reversible, EC 3.2.2.9
   S-Adenosyl-L-homocysteine + H2O <=> Adenine + S-Ribosyl-L-homocysteine  (cytosol)
   Genes: 469599.3.peg.1454

2. S-ribosylhomocysteine cleavage enzyme, EC 4.4.1.21
   S-Ribosyl-L-homocysteine => 4,5-dihydroxy-2,3-pentanedione + L-homocysteine  (cytosol)
   Genes: 469599.3.peg.626

3. O-Acetyl-L-homoserine acetate-lyase
   O-Acetyl-L-homoserine + Reduced thioredoxin + thiosulfate(2-) <=> acetate + H+ + L-homocysteine + Sulfite + Oxidized thioredoxin  (cytosol)
   Genes: 469599.3.peg.468

4. cysteine synthase (Thiosulfate)
   O-Acetyl-L-serine + Reduced thioredoxin + thiosulfate(2-) <=> acetate + L-cysteine + H+ + Sulfite + Oxidized thioredoxin  (cytosol)
   Genes: 469599.3.peg.1825 or 469599.3.peg.307

5. Cysteine Desulfhydrase, EC 4.4.1.1, 4.4.1.28, 4.4.1.8
   L-cysteine + H2O => Hydrogen sulfide + Ammonium + pyruvate  (cytosol)
   Genes: 469599.3.peg.1196

6. O-acetylhomoserine (thiol)-lyase, EC 2.5.1.49
   O-Acetyl-L-homoserine + Hydrogen sulfide => acetate + H+ + L-homocysteine  (cytosol)
   Genes: 469599.3.peg.468

7. Methionine Synthase, EC 2.1.1.13
   5-Methyltetrahydrofolate + L-homocysteine => H+ + L-methionine + 5,6,7,8-Tetrahydrofolate  (cytosol)
   Genes: 469599.3.peg.602

8. Methionine Adenosyltransferase, EC 2.5.1.6
   ATP + H2O + L-methionine => S-Adenosyl-L-methionine + phosphate + Diphosphate  (cytosol)
   Genes: 469599.3.peg.1363

9. cysteine synthase, EC 2.5.1.47, 2.5.1.65
   O-Acetyl-L-serine + Hydrogen sulfide => acetate + L-cysteine + H+  (cytosol)
   Genes: 469599.3.peg.1825 or 469599.3.peg.307

10. O-succinylhomoserine lyase (H2S), irreversible, EC 2.5.1.-, 2.5.1.48
   Hydrogen sulfide + O-Succinyl-L-homoserine => H+ + L-homocysteine + Succinate  (cytosol)
   Genes: 469599.3.peg.468

11. cystathionine b-lyase, EC 4.4.1.8
   L-cystathionine + H2O => L-homocysteine + Ammonium + pyruvate  (cytosol)
   Genes: 469599.3.peg.1196

12. homoserine O-succinyltransferase, EC 2.3.1.46
   L-homoserine + Succinyl-CoA => CoA + O-Succinyl-L-homoserine  (cytosol)
   Genes: 469599.3.peg.1632

13. Serine acetyltransferase (EC 2.3.1.30)
   Acetyl-CoA + L-serine => O-Acetyl-L-serine + CoA  (cytosol)
   Genes: 469599.3.peg.1826

14. L-Serine Ammonia-Lyase Ec:4.3.1.17
   L-serine => Ammonium + pyruvate  (cytosol)
   Genes: 469599.3.peg.1033

Subsystem: Methionine and cysteine metabolism